One subsystem of FNEB7-bin-3_model_KBase_model (celawson87/reverseEcology), a genome-scale metabolic model of an organism or community that the file does not name: 3 reactions and 3 genes.
The model file names no subsystems; reactions are grouped by the subsystem or pathway that their identifiers have in BiGG, VMH, KEGG or MetaCyc, so a group may be only a fragment of its pathway.

- 4 O2 + 2 3-Hydroxyanthranilate <-> 2 H2O2 + 2 H+ + 2 O2- + Cinnavalininate in the cytosol_0. Hydorogen-peroxide:hydrogen-peroxide oxidoreductase (EC 1.11.1.21, 1.11.1.6), encoded by FNEB7-bin-3.genome.CDS.4771 or FNEB7-bin-3.genome.CDS.4958.
- H2O + NADP + 5-(2'-Formylethyl)-4,6-dihydroxypicolinate <-> NADPH + 2 H+ + 5-(2'-Carboxyethyl)-4,6-dihydroxypicolinate in the cytosol_0. rxn03366 (EC 1.2.1.-), encoded by FNEB7-bin-3.genome.CDS.6122.
- H2O + NAD + 5-(2'-Formylethyl)-4,6-dihydroxypicolinate <-> NADH + 2 H+ + 5-(2'-Carboxyethyl)-4,6-dihydroxypicolinate in the cytosol_0. rxn03365 (EC 1.2.1.-), encoded by FNEB7-bin-3.genome.CDS.6122.

Genes: FNEB7-bin-3.genome.CDS.4771, FNEB7-bin-3.genome.CDS.4958, FNEB7-bin-3.genome.CDS.6122

Subsystem: Tryptophan metabolism